One subsystem of iEC55989_1330 (pascalaldo/bigg_models_data), a genome-scale metabolic model of an organism or community that the file does not name: 22 reactions and 32 genes.
The model file names no subsystems; reactions are grouped by the subsystem or pathway that their identifiers have in BiGG, VMH, KEGG or MetaCyc, so a group may be only a fragment of its pathway.

- D-Glycerate 2-phosphate <=> H2O + Phosphoenolpyruvate in the cytosol. enolase (EC 4.2.1.11), encoded by EC55989_3054.
- ADP + H+ + Phosphoenolpyruvate => ATP + Pyruvate in the cytosol. pyruvate kinase (EC 2.7.1.40), encoded by EC55989_2033 or EC55989_1843.
- CoA + NAD+ + Pyruvate => Acetyl-CoA + CO2 + NADH in the cytosol. pyruvate dehydrogenase (EC 1.2.1, 1.2.1.51, 1.2.4.1), encoded by EC55989_0107 and EC55989_0108 and EC55989_0109.
- ATP + H2O + Pyruvate => AMP + 2 H+ + Phosphoenolpyruvate + Phosphate in the cytosol. phosphoenolpyruvate synthase (EC 2.7.9.2), encoded by EC55989_1870.
- D-Glucose 1-phosphate + H2O => D-Glucose + Phosphate in the periplasm. Glucose-1-phosphatase (EC 3.1.3.10), encoded by EC55989_1112.
- D-Glycerate 2-phosphate <=> 3-Phospho-D-glycerate in the cytosol. phosphoglycerate mutase (EC 5.4.2.1, 5.4.2.11, 5.4.2.12), encoded by EC55989_4079 or EC55989_5057 or EC55989_0734.
- 3-Phospho-D-glycerate + ATP <=> 3-Phospho-D-glyceroyl phosphate + ADP in the cytosol. phosphoglycerate kinase (EC 2.7.2.3), encoded by EC55989_3214.
- Glyceraldehyde 3-phosphate + NAD+ + Phosphate <=> 3-Phospho-D-glyceroyl phosphate + H+ + NADH in the cytosol. glyceraldehyde-3-phosphate dehydrogenase (EC 1.2.1.12, 1.2.1.59), encoded by EC55989_1948.
- D-Fructose 6-phosphate <=> Dihydroxyacetone + Glyceraldehyde 3-phosphate in the cytosol. fructose 6-phosphate aldolase (EC 4.1.2), encoded by EC55989_0870 or EC55989_4429.
- D-Fructose 1,6-bisphosphate <=> Dihydroxyacetone phosphate + Glyceraldehyde 3-phosphate in the cytosol. fructose-bisphosphate aldolase (EC 4.1.2.13), encoded by EC55989_2352 or EC55989_1942 or EC55989_3213.
- Dihydroxyacetone phosphate <=> Glyceraldehyde 3-phosphate in the cytosol. triose-phosphate isomerase (EC 5.3.1.1), encoded by EC55989_4397.
- D-Fructose 1,6-bisphosphate + H2O => D-Fructose 6-phosphate + Phosphate in the cytosol. fructose-bisphosphatase (EC 3.1.3.11), encoded by EC55989_4403 or EC55989_4790 or EC55989_3223.
- ATP + D-Fructose 6-phosphate => ADP + D-Fructose 1,6-bisphosphate + H+ in the cytosol. phosphofructokinase (EC 2.7.1.11), encoded by EC55989_4394 or EC55989_1890.
- D-Glucose 6-phosphate <=> D-Fructose 6-phosphate in the cytosol. glucose-6-phosphate isomerase (EC 5.3.1.9), encoded by EC55989_4513.
- D-Glucose 6-phosphate + H2O => D-Glucose + Phosphate in the cytosol. glucose-6-phosphate phosphatase (EC 3.1.3.58, 3.1.3.9), encoded by EC55989_0867.
- ATP + D-Glucose => ADP + D-Glucose 6-phosphate + H+ in the cytosol. hexokinase (D-glucose:ATP) (EC 2.7.1.1, 2.7.1.2), encoded by EC55989_2684.
- Glycogen => branching glycogen in the cytosol. 1,4-alpha-glucan branching enzyme (glycogen -> bglycogen) (EC 2.4.1.18), encoded by EC55989_3842.
- branching glycogen + Phosphate => D-Glucose 1-phosphate in the cytosol. glycogen phosphorylase (EC 2.4.1.1), encoded by EC55989_3825.
- ATP + D-Glucose 1-phosphate + H+ => ADPglucose + Diphosphate in the cytosol. glucose-1-phosphate adenylyltransferase (EC 2.7.7.27), encoded by EC55989_3840.
- ADPglucose => ADP + Glycogen + H+ in the cytosol. glycogen synthase (ADPGlc) (EC 2.4.1.21), encoded by EC55989_3839.
- Glycogen + Phosphate => D-Glucose 1-phosphate in the cytosol. glycogen phosphorylase, encoded by EC55989_3825.
- branching glycogen => Glycogen in the cytosol. glycogen debranching enzyme (bglycogen -> glycogen) (EC 2.4.1.18), encoded by EC55989_3841.

Genes: EC55989_3054, EC55989_0870, EC55989_4429, EC55989_2352, EC55989_1942, EC55989_3213, EC55989_4403, EC55989_4790, EC55989_3223, EC55989_1112, EC55989_0867, EC55989_1948, EC55989_3842, EC55989_3825, EC55989_3839, EC55989_3841, EC55989_3840, EC55989_2684, EC55989_0107, EC55989_0108, EC55989_0109, EC55989_4394, EC55989_1890, EC55989_4513, EC55989_3214, EC55989_4079, EC55989_5057, EC55989_0734, EC55989_1870, EC55989_2033, EC55989_1843, EC55989_4397

Subsystem: Glycolysis / Gluconeogenesis